Histidine metabolism in an organism or community that the file does not name
Subsystem of B_longum_subsp_infantis (behzadk/ParaGEM), a genome-scale metabolic model of an organism or community that the file does not name. It holds 10 reactions and 9 genes.
The model file names no subsystems; reactions are grouped by the subsystem or pathway that their identifiers have in BiGG, VMH, KEGG or MetaCyc, so a group may be only a fragment of its pathway.

1. Phosphoribosylpyrophosphate synthetase, EC 2.7.6.1
   ATP + Alpha-D-Ribose 5-phosphate <=> AMP + H+ + 5-Phospho-alpha-D-ribose 1-diphosphate  (cytosol)
   Genes: BAJ69367_1

2. ATP phosphoribosyltransferase, EC 2.4.2.17
   ATP + 5-Phospho-alpha-D-ribose 1-diphosphate => Diphosphate + 1-(5-Phosphoribosyl)-ATP  (cytosol)
   Genes: BAJ68993_1

3. Phosphoribosyl-ATP pyrophosphatase, EC 3.6.1.31
   H2O + 1-(5-Phosphoribosyl)-ATP => H+ + Diphosphate + 1-(5-Phosphoribosyl)-AMP  (cytosol)
   Genes: BAJ68994_1

4. Phosphoribosyl-AMP cyclohydrolase, EC 3.5.4.19
   H2O + 1-(5-Phosphoribosyl)-AMP => 1-(5-Phosphoribosyl)-5-[(5-phosphoribosylamino)methylideneamino]imidazole-4-carboxamide  (cytosol)
   Genes: BAJ68676_1

5. 1-(5-phosphoribosyl)-5-[(5-phosphoribosylamino)methylideneamino)imidazole-4-carboxamide isomerase, EC 5.3.1.16
   1-(5-Phosphoribosyl)-5-[(5-phosphoribosylamino)methylideneamino]imidazole-4-carboxamide <=> 5-[(5-phospho-1-deoxyribulos-1-ylamino)methylideneamino]-1-(5-phosphoribosyl)imidazole-4-carboxamide  (cytosol)
   Genes: BAJ68436_1

6. Imidazole-glycerol-3-phosphate synthase, EC 4.1.3.-
   L-Glutamine + 5-[(5-phospho-1-deoxyribulos-1-ylamino)methylideneamino]-1-(5-phosphoribosyl)imidazole-4-carboxamide => 5-Amino-1-(5-Phospho-D-ribosyl)imidazole-4-carboxamide + D-erythro-1-(Imidazol-4-yl)glycerol 3-phosphate + L-Glutamate + H+  (cytosol)
   Genes: BAJ68675_1

7. Imidazoleglycerol-phosphate dehydratase, EC 4.2.1.19
   D-erythro-1-(Imidazol-4-yl)glycerol 3-phosphate => H2O + 3-(Imidazol-4-yl)-2-oxopropyl phosphate  (cytosol)
   Genes: BAJ68433_1

8. Histidinol-phosphate transaminase, EC 2.6.1.9
   L-Glutamate + 3-(Imidazol-4-yl)-2-oxopropyl phosphate => 2-Oxoglutarate + L-Histidinol phosphate  (cytosol)
   Genes: BAJ68432_1

9. Histidinol-phosphatase, EC 3.1.3.15
   H2O + L-Histidinol phosphate => L-Histidinol + Phosphate  (cytosol)

10. Histidinol dehydrogenase, EC 1.1.1.23
   H2O + L-Histidinol + 2 NAD+ => 3 H+ + L-Histidine + 2 NADH  (cytosol)
   Genes: BAJ68431_1

Genes: BAJ68993_1, BAJ68431_1, BAJ68432_1, BAJ68675_1, BAJ68433_1, BAJ68676_1, BAJ68994_1, BAJ68436_1, BAJ69367_1